CH (cumbof/muODE): flavin biosynthesis I (bacteria and plants)
Organism: an organism or community that the file does not name
10 reactions and 4 genes.

- 3 H2O + GTP => PPi + 3 H+ + Formate + 2,5-Diamino-6-(5'-phosphoribosylamino)-4-pyrimidineone in the cytosol. GTP 7,8-8,9-dihydrolase (diphosphate-forming) (EC 3.5.4.25), encoded by CP036523_1_901. KEGG R00425; MetaNetX MNXR100455.
- H2O + H+ + 2,5-Diamino-6-(5'-phosphoribosylamino)-4-pyrimidineone => NH3 + 5-Amino-6--5-phosphoribosylaminouracil in the cytosol. 2,5-Diamino-6-hydroxy-4-(5-phosphoribosylamino)-pyrimidine 2-aminohydrolase (EC 3.5.4.26), encoded by CP036523_1_899. KEGG R03459; MetaNetX MNXR97435.
- NADP + 5-Amino-6--5-phosphoribitylaminouracil <=> H+ + NADPH + 5-Amino-6--5-phosphoribosylaminouracil in the cytosol. 5-amino-6-(5-phosphoribitylamino)uracil:NADP+ 1'-oxidoreductase (EC 1.1.1.193), encoded by CP036523_1_899. KEGG R03458; MetaNetX MNXR95898.
- D-Ribulose5-phosphate => H+ + Formate + 3-4-dihydroxy-2-butanone4-phosphate in the cytosol. D-ribulose 5-phosphate formate-lyase (L-3,4-dihydroxybutan-2-one 4-phosphate-forming) (EC 4.1.99.12), encoded by CP036523_1_901. KEGG R07281; MetaNetX MNXR97178.
- 4--1-D-Ribitylamino-5-aminouracil + 3-4-dihydroxy-2-butanone4-phosphate <=> 2 H2O + Phosphate + H+ + 6-7-Dimethyl-8--1-D-ribityllumazine in the cytosol. 5-amino-6-(D-ribitylamino)uracil butanedionetransferase (EC 2.5.1.78), encoded by CP036523_1_902. KEGG R04457; MetaNetX MNXR97501.
- H+ + 2 6-7-Dimethyl-8--1-D-ribityllumazine => Riboflavin + 4--1-D-Ribitylamino-5-aminouracil in the cytosol. 6,7-Dimethyl-8-(1-D-ribityl)lumazine:6,7-dimethyl-8-(1-D-ribityl)lumazine 2,3-butanediyltransferase (EC 2.5.1.9), encoded by CP036523_1_900. KEGG R00066; MetaNetX MNXR103430.
- Riboflavin + ATP => H+ + ADP + FMN in the cytosol. ATP:riboflavin 5'-phosphotransferase (EC 2.7.1.26), no gene assigned. KEGG R00549; MetaNetX MNXR103429.
- ATP + FMN <=> PPi + FAD in the cytosol. ATP:FMN adenylyltransferase (EC 2.7.7.2), no gene assigned. KEGG R00161; MetaNetX MNXR95501.
- H2O + H+ + 2,5-diamino-6-ribitylamino-4(3H)-pyrimidinone 5'-phosphate => NH3 + 5-Amino-6--5-phosphoribitylaminouracil in the cytosol. 2,5-diamino-6-ribitylamino-4(3H)-pyrimidinone 5'-phosphate deaminase (EC 3.5.4.26), encoded by CP036523_1_899. KEGG R09377; MetaNetX MNXR112805.
- H2O + 5-Amino-6--5-phosphoribitylaminouracil => Phosphate + 4--1-D-Ribitylamino-5-aminouracil in the cytosol. pyrimidine phosphatase (EC 3.1.3.104), no gene assigned. KEGG R07280; MetaNetX MNXR96145.

Genes: CP036523_1_900, CP036523_1_901, CP036523_1_899, CP036523_1_902